Triacylglycerol Synthesis in an organism or community that the file does not name
Subsystem of Skeletal Muscle ['T1(81446)'] (ACabbia/tissueModels-distance), a genome-scale metabolic model of an organism or community that the file does not name. It holds 9 reactions and 24 genes.
The model file names no subsystems; reactions are grouped by the subsystem or pathway that their identifiers have in BiGG, VMH, KEGG or MetaCyc, so a group may be only a fragment of its pathway.

1. glycerol-3-phosphate acyltransferase
   fatty acyl-CoA + sn-glycerol 3-phosphate(2-) -> 1-lysophosphatidic acid + coenzyme A(4-) + 2 proton  (cytoplasm)
   Genes: HGNC:24865 or HGNC:25193

2. 1-acylglycerol-3-phosphate O-acyltransferase 1
   fatty acyl-CoA + 1-lysophosphatidic acid -> coenzyme A(4-) + 6 proton + phosphatidate(2-)  (cytoplasm)
   Genes: HGNC:20880 or HGNC:20885 or HGNC:20886 or HGNC:25193 or HGNC:324 or HGNC:325 or HGNC:326

3. phosphatidic acid phosphatase
   water + phosphatidate(2-) -> diglyceride + hydrogenphosphate  (cytoplasm)
   Genes: HGNC:9228 or HGNC:9229 or HGNC:9230

4. diacylglycerol acyltransferase
   fatty acyl-CoA + diglyceride -> coenzyme A(4-) + 4 proton + triglyceride  (cytoplasm)
   Genes: HGNC:16940 or HGNC:2843

5. lipase
   water + triglyceride -> fatty acid anion + diglyceride + proton  (cytoplasm)
   Genes: HGNC:1848 or HGNC:18590 or HGNC:6619 or HGNC:6677

6. lipase
   diglyceride + water -> fatty acid anion + proton + monoglyceride  (cytoplasm)
   Genes: HGNC:1848 or HGNC:6677

7. lipase
   water + monoglyceride -> fatty acid anion + glycerol + proton  (cytoplasm)
   Genes: HGNC:17038

8. monoacylglycerol acyltransferase
   fatty acyl-CoA + monoglyceride -> coenzyme A(4-) + diglyceride + 4 proton  (cytoplasm)
   Genes: HGNC:18210 or HGNC:23248

9. lipase
   water + triglyceride -> fatty acid anion + diglyceride + proton  (extracellular space)
   Genes: HGNC:6619 or HGNC:6622 or HGNC:6623 or HGNC:6677 or HGNC:9155 or HGNC:9156